One subsystem of 2702.99 (emmamglass/Gardnerella_Pangenome), a genome-scale metabolic model of Gardnerella vaginalis: 14 reactions and 9 genes.
The model file names no subsystems; reactions are grouped by the subsystem or pathway that their identifiers have in BiGG, VMH, KEGG or MetaCyc, so a group may be only a fragment of its pathway.
Gene identifiers with a prefix, such as lpil:LIP_0154, appear to be sequence matches in KEGG and can belong to other species.

reaction | equation | compartment | EC | gene rule | PMID
5-Formyltetrahydrofolate Cyclo-Ligase | 5-Formyltetrahydrofolate + ATP => ADP + Phosphate + 5-10-Methenyltetrahydrofolate | cytosol | 6.3.3.2 | lpil:LIP_0154 | -
Methenyltetrahydrofolate Cyclohydrolase | H+ + 10-Formyltetrahydrofolate <=> 5-10-Methenyltetrahydrofolate + H2O | cytosol | 3.5.4.9 | gvg:HMPREF0421_20985 | -
Methylenetetrahydrofolate Dehydrogenase (Nadp+) | NADPH + 5-10-Methenyltetrahydrofolate <=> 5-10-Methylenetetrahydrofolate + NADP | cytosol | 1.5.1.5 | gvg:HMPREF0421_20985 | -
5-Methyltetrahydrofolate:Nad+ Oxidoreductase | NADH + H+ + 5-10-Methylenetetrahydrofolate <=> NAD + 5-Methyltetrahydrofolate | cytosol | 1.5.1.20 | gvh:HMPREF9231_0818 | -
5,10-methylenetetrahydrofolate reductase (FADH)-(NADP) | NADPH + H+ + 5-10-Methylenetetrahydrofolate <=> NADP + 5-Methyltetrahydrofolate | cytosol | 1.5.1.20 | gvh:HMPREF9231_0818 | -
N2-Formyl-N1-(5-phospho-D-ribosyl)glycinamide formyltransferase | N-Formyl-GAR + 2 H+ + Tetrahydrofolate <=> GAR + H2O + 5-10-Methenyltetrahydrofolate | cytosol | 2.1.2.2 | gvg:HMPREF0421_20872 | -
10-Formyltetrahydrofolate:L-methionyl-tRNA N-formyltransferase | 10-Formyltetrahydrofolate + L-Methionyl-tRNA <=> N-Formylmethionyl-tRNA + H+ + Tetrahydrofolate | cytosol | 2.1.2.9 | exm:U719_10860 or gvg:HMPREF0421_20794 or tmr:Tmar_0918 | -
Formate--Tetrahydrofolate Ligase | Formate + ATP + Tetrahydrofolate <=> ADP + Phosphate + 10-Formyltetrahydrofolate | cytosol | 6.3.4.3 | gvg:HMPREF0421_20275 | -
5,6,7,8-Tetrahydrofolate:Nadp+ Oxidoreductase | Folate + 2 NADPH + 2 H+ <=> 2 NADP + Tetrahydrofolate | cytosol | 1.5.1.3 | gvg:HMPREF0421_20548 | -
5,6,7,8-tetrahydrofolate:NADP+ oxidoreductase | NADP + Tetrahydrofolate <=> NADPH + H+ + Dihydrofolate | cytosol | 1.5.1.3 | gvg:HMPREF0421_20548 | -
Dihydrofolate:NAD+ oxidoreductase | NAD + Dihydrofolate <=> NADH + H+ + Folate | cytosol | 1.5.1.3 | gvg:HMPREF0421_20548 | -
5,6,7,8-Tetrahydrofolate:NAD+ oxidoreductase | 2 NAD + Tetrahydrofolate <=> 2 NADH + 2 H+ + Folate | cytosol | 1.5.1.3 | gvg:HMPREF0421_20548 | -
Dihydrofolate:NADP+ oxidoreductase | NADP + Dihydrofolate <=> NADPH + H+ + Folate | cytosol | 1.5.1.3 | gvg:HMPREF0421_20548 | -
5,6,7,8-Tetrahydrofolate:NAD+ oxidoreductase | NADH + H+ + Dihydrofolate <=> NAD + Tetrahydrofolate | cytosol | 1.5.1.3 | gvg:HMPREF0421_20548 | -

Subsystem: One carbon pool by folate